BC07_57 (blhansen/GEM_method_review): Cofactor and Prosthetic Group Biosynthesis
Organism: an organism or community that the file does not name
5 reactions and 4 genes.
The model file names no subsystems; reactions are grouped by the subsystem or pathway that their identifiers have in BiGG, VMH, KEGG or MetaCyc, so a group may be only a fragment of its pathway.

- dihydrofolate(2-) + H+ + NADPH(4-) ⇌ NADP(3-) + (6S)-5,6,7,8-tetrahydrofolate(2-) in the cytoplasm. dihydrofolate reductase (EC 1.5.1.3), encoded by HGNC:2861.
- H2O + NAD(1-) → ADP-D-ribose(2-) + H+ + nicotinamide in the cytoplasm. NAD nucleosidase (EC 3.2.2.5, 3.2.2.6, 3.5.1.-), no gene assigned.
- isopentenyl diphosphate(3-) ⇌ prenyl diphosphate(3-) in the cytoplasm. isopentenyl-diphosphate D-isomerase (EC 5.3.3.2), encoded by HGNC:23487 or HGNC:5387.
- prenyl diphosphate(3-) + isopentenyl diphosphate(3-) → geranyl diphosphate(3-) + diphosphate(3-) in the cytoplasm. dimethylallyltranstransferase (EC 2.5.1.1), encoded by HGNC:4249.
- geranyl diphosphate(3-) + isopentenyl diphosphate(3-) → 2-trans,6-trans-farnesyl diphosphate(3-) + diphosphate(3-) in the cytoplasm. geranyltranstransferase (EC 2.5.1.10), encoded by HGNC:4249.

Genes: HGNC:2861, HGNC:4249, HGNC:23487, HGNC:5387